A KEGG organism pathway
Organism: Plasmodium falciparum HB3 (Eukaryotes > Protists > Alveolates > Apicomplexans)
The steps and any description are KEGG's general ones. This genome's genes are matched to them by orthology.

Reaction sequence 1
Step 1: IMP => Xanthosine 5'-phosphate. IMP + NAD+ + H2O <=> Xanthosine 5'-phosphate + NADH + H+ (R01130, EC 1.1.1.205). Catalysed by IMP dehydrogenase: PFHG_04851.
Step 2: Xanthosine 5'-phosphate => GMP. ATP + Xanthosine 5'-phosphate + Ammonia <=> AMP + Diphosphate + GMP (R01230, EC 6.3.5.2). Catalysed by GMP synthase (glutamine-hydrolysing): PFHG_03780. Alternatively: ATP + Xanthosine 5'-phosphate + L-Glutamine + H2O <=> AMP + Diphosphate + GMP + L-Glutamate (R01231, EC 6.3.5.2). Catalysed by GMP synthase (glutamine-hydrolysing): PFHG_03780.
Step 3: GMP <=> GDP. ATP + GMP <=> ADP + GDP (R00332, EC 2.7.4.8). Catalysed by guanylate kinase: PFHG_04209.
Step 4: GDP <=> GTP. ATP + GDP <=> ADP + GTP (R00330, EC 2.7.4.6). Catalysed by nucleoside-diphosphate kinase: PFHG_01223, PFHG_03560.

Reaction sequence 2
Step 1: IMP => N6-(1,2-Dicarboxyethyl)-AMP. GTP + IMP + L-Aspartate <=> GDP + Orthophosphate + N6-(1,2-Dicarboxyethyl)-AMP (R01135, EC 6.3.4.4). Catalysed by adenylosuccinate synthase: PFHG_04384.
Step 2: N6-(1,2-Dicarboxyethyl)-AMP => AMP. N6-(1,2-Dicarboxyethyl)-AMP <=> Fumarate + AMP (R01083, EC 4.3.2.2). Catalysed by adenylosuccinate lyase: PFHG_00787.
Step 3: AMP <=> ADP. ATP + AMP <=> 2 ADP (R00127, EC 2.7.4.3). Catalysed by adenylate kinase: PFHG_02657, PFHG_01162, PFHG_02463; adenylate kinase: PFHG_00388.
Step 4: ADP <=> ATP. ATP + NDP <=> ADP + Nucleoside triphosphate (R00331, EC 2.7.4.6). Catalysed by nucleoside-diphosphate kinase: PFHG_01223, PFHG_03560.

Reaction sequence 3
Step 1: ADP => dADP. dADP + Thioredoxin disulfide + H2O <=> Thioredoxin + ADP (R02017, EC 1.17.4.1). Catalysed by ribonucleoside-diphosphate reductase subunit M1: PFHG_00282; ribonucleoside-diphosphate reductase subunit M2: PFHG_00441, PFHG_02606.
Step 2: dADP <=> dATP. ATP + dADP <=> ADP + dATP (R01137, EC 2.7.4.6). Catalysed by nucleoside-diphosphate kinase: PFHG_01223, PFHG_03560.
Step 3: New starting compound: GDP => dGDP. dGDP + Thioredoxin disulfide + H2O <=> GDP + Thioredoxin (R02019, EC 1.17.4.1). Catalysed by ribonucleoside-diphosphate reductase subunit M1: PFHG_00282; ribonucleoside-diphosphate reductase subunit M2: PFHG_00441, PFHG_02606.
Step 4: dGDP <=> dGTP. ATP + dGDP <=> ADP + dGTP (R01857, EC 2.7.4.6). Catalysed by nucleoside-diphosphate kinase: PFHG_01223, PFHG_03560.
Step 5: New starting compound: CDP => dCDP. dCDP + Thioredoxin disulfide + H2O <=> Thioredoxin + CDP (R02024, EC 1.17.4.1). Catalysed by ribonucleoside-diphosphate reductase subunit M1: PFHG_00282; ribonucleoside-diphosphate reductase subunit M2: PFHG_00441, PFHG_02606.
Step 6: dCDP => dCTP. ATP + dCDP <=> ADP + dCTP (R02326, EC 2.7.4.6). Catalysed by nucleoside-diphosphate kinase: PFHG_01223, PFHG_03560.
Step 7: New starting compound: UDP => dUDP. dUDP + Thioredoxin disulfide + H2O <=> Thioredoxin + UDP (R02018, EC 1.17.4.1). Catalysed by ribonucleoside-diphosphate reductase subunit M1: PFHG_00282; ribonucleoside-diphosphate reductase subunit M2: PFHG_00441, PFHG_02606.
Step 8: dUDP => dUTP. ATP + dUDP <=> ADP + dUTP (R02331, EC 2.7.4.6). Catalysed by nucleoside-diphosphate kinase: PFHG_01223, PFHG_03560.

Further reactions
  1-(5'-Phosphoribosyl)-5-amino-4-(N-succinocarboxamide)-imidazole <=> 1-(5'-Phosphoribosyl)-5-amino-4-imidazolecarboxamide. 1-(5'-Phosphoribosyl)-5-amino-4-(N-succinocarboxamide)-imidazole <=> Fumarate + 1-(5'-Phosphoribosyl)-5-amino-4-imidazolecarboxamide (R04559, EC 4.3.2.2). Catalysed by adenylosuccinate lyase: PFHG_00787.
  AMP => IMP. AMP + H2O <=> IMP + Ammonia (R00181, EC 3.5.4.6). Catalysed by AMP deaminase: PFHG_03816.
  IMP => Inosine. IMP + H2O <=> Inosine + Orthophosphate (R01126, EC 3.1.3.99, 3.1.3.-). Catalysed by IMP and pyridine-specific 5'-nucleotidase: PFHG_03990.
  Adenosine => Inosine. Adenosine + H2O <=> Inosine + Ammonia (R01560, EC 3.5.4.4). Catalysed by adenosine deaminase: PFHG_01287.
  Allantoate <=> Urea. Allantoate + H2O <=> (S)-Ureidoglycolate + Urea (R02422, EC 3.5.3.4). Catalysed by allantoicase: PFHG_00314.
  D-Ribose 5-phosphate => 5-Phospho-alpha-D-ribose 1-diphosphate. ATP + D-Ribose 5-phosphate <=> AMP + 5-Phospho-alpha-D-ribose 1-diphosphate (R01049, EC 2.7.6.1). Catalysed by ribose-phosphate pyrophosphokinase: PFHG_00974, PFHG_04648.
  Hypoxanthine => IMP. IMP + Diphosphate <=> Hypoxanthine + 5-Phospho-alpha-D-ribose 1-diphosphate (R01132, EC 2.4.2.8). Catalysed by hypoxanthine phosphoribosyltransferase: PFHG_03778.
  dAMP <=> dADP. ATP + dAMP <=> ADP + dADP (R01547, EC 2.7.4.3). Catalysed by adenylate kinase: PFHG_02657, PFHG_01162, PFHG_02463; adenylate kinase: PFHG_00388.
  Deoxyadenosine => Deoxyinosine. Deoxyadenosine + H2O <=> Deoxyinosine + Ammonia (R02556, EC 3.5.4.4). Catalysed by adenosine deaminase: PFHG_01287.
  Xanthine => Xanthosine 5'-phosphate. Xanthosine 5'-phosphate + Diphosphate <=> Xanthine + 5-Phospho-alpha-D-ribose 1-diphosphate (R02142, EC 2.4.2.8). Catalysed by hypoxanthine phosphoribosyltransferase: PFHG_03778.
  P1,P4-Bis(5'-adenosyl)tetraphosphate => ATP. P1,P4-Bis(5'-adenosyl)tetraphosphate + H2O <=> ATP + AMP (R00184, EC 3.6.1.17). Catalysed by bis(5'-nucleosidyl)-tetraphosphatase: PFHG_03946.
  3',5'-Cyclic AMP => AMP. 3',5'-Cyclic AMP + H2O <=> AMP (R00191, EC 3.1.4.17, 3.1.4.53). Catalysed by 3',5'-cyclic-nucleotide phosphodiesterase: PFHG_04195, PFHG_02870, PFHG_00053; cAMP-specific phosphodiesterase 4: PFHG_00939.
  Guanine => GMP. GMP + Diphosphate <=> Guanine + 5-Phospho-alpha-D-ribose 1-diphosphate (R01229, EC 2.4.2.8). Catalysed by hypoxanthine phosphoribosyltransferase: PFHG_03778.
  dGMP <=> dGDP. ATP + dGMP <=> ADP + dGDP (R02090, EC 2.7.4.8). Catalysed by guanylate kinase: PFHG_04209.
  N6-Succino-2-amino-2'-deoxyadenylate => dZMP. N6-Succino-2-amino-2'-deoxyadenylate <=> dZMP + Fumarate (R12851, EC 4.3.2.2). Catalysed by adenylosuccinate lyase: PFHG_00787.
  dZMP => dZDP. dZMP + ATP <=> dZDP + ADP (R12852, EC 2.7.4.8). Catalysed by guanylate kinase: PFHG_04209.
  dZDP => dZTP. dZDP + ATP <=> dZTP + ADP (R12853, EC 2.7.4.6). Catalysed by nucleoside-diphosphate kinase: PFHG_01223, PFHG_03560.
  Guanosine 3'-diphosphate 5'-triphosphate <=> Guanosine 3',5'-bis(diphosphate). Guanosine 3'-diphosphate 5'-triphosphate + H2O <=> Guanosine 3',5'-bis(diphosphate) + Orthophosphate (R03409, EC 3.6.1.11). Catalysed by exopolyphosphatase: PFHG_00407.
  GTP => 3',5'-Cyclic GMP. GTP <=> 3',5'-Cyclic GMP + Diphosphate (R00434, EC 4.6.1.2). Catalysed by guanylate cyclase, other: PFHG_03270.
  3',5'-Cyclic GMP => GMP. 3',5'-Cyclic GMP + H2O <=> GMP (R01234, EC 3.1.4.17). Catalysed by 3',5'-cyclic-nucleotide phosphodiesterase: PFHG_04195, PFHG_02870, PFHG_00053.
  GTP => P1,P4-Bis(5'-guanosyl) tetraphosphate. P1,P4-Bis(5'-guanosyl) tetraphosphate + H2O <=> GTP + GMP (R01232, EC 3.6.1.17). Catalysed by bis(5'-nucleosidyl)-tetraphosphatase: PFHG_03946.
  IDP <=> ITP. ATP + IDP <=> ADP + ITP (R00722, EC 2.7.4.6). Catalysed by nucleoside-diphosphate kinase: PFHG_01223, PFHG_03560.
  alpha-D-Ribose 1-phosphate <=> D-Ribose 5-phosphate (R01057, EC 5.4.2.2). Catalysed by phosphoglucomutase: PFHG_03779.
  P1,P4-Bis(5'-xanthosyl) tetraphosphate => XTP. P1,P4-Bis(5'-xanthosyl) tetraphosphate + H2O <=> XTP + Xanthosine 5'-phosphate (R02805, EC 3.6.1.17). Catalysed by bis(5'-nucleosidyl)-tetraphosphatase: PFHG_03946.
  dIDP <=> dITP. ATP + dIDP <=> ADP + dITP (R03530, EC 2.7.4.6). Catalysed by nucleoside-diphosphate kinase: PFHG_01223, PFHG_03560.

Name of this pathway: Purine metabolism - Plasmodium falciparum HB3
KEGG pathway pfh00230
Class: Metabolism > Nucleotide metabolism

Modules complete in this genome
  Adenine ribonucleotide biosynthesis, IMP => ADP,ATP (M00049)
  Guanine ribonucleotide biosynthesis, IMP => GDP,GTP (M00050)
  Deoxyribonucleotide biosynthesis, ADP/GDP/CDP/UDP => dATP/dGTP/dCTP/dUTP (M00053)
  PRPP biosynthesis, ribose-5P => PRPP (M00005)
